A KEGG organism pathway
Organism: Bacillus subtilis subsp. subtilis 6051-HGW (Prokaryotes > Bacteria > Bacilli > Bacillus)
Derived from the reference map by orthology, which does not show that the pathway is active here.

Reaction sequence 1:
1. D-Glucose 1-phosphate => dTDP-glucose. dTTP + D-Glucose 1-phosphate <=> Diphosphate + dTDP-glucose (R02328, EC 2.7.7.24). Catalysed by glucose-1-phosphate thymidylyltransferase: spsI (BSU6051_37840).
2. dTDP-glucose => dTDP-4-oxo-6-deoxy-D-glucose. dTDP-glucose <=> dTDP-4-oxo-6-deoxy-D-glucose + H2O (R06513, EC 4.2.1.46). Catalysed by dTDP-glucose 4,6-dehydratase: spsJ (BSU6051_37830).
3. dTDP-4-oxo-6-deoxy-D-glucose <=> dTDP-4-dehydro-beta-L-rhamnose (R06514, EC 5.1.3.13). Catalysed by dTDP-4-dehydrorhamnose 3,5-epimerase: spsL (BSU6051_37810).
4. dTDP-4-dehydro-beta-L-rhamnose => dTDP-L-rhamnose. dTDP-L-rhamnose + NADP+ <=> dTDP-4-dehydro-beta-L-rhamnose + NADPH + H+ (R02777, EC 1.1.1.133). Catalysed by dTDP-4-dehydrorhamnose reductase: spsK (BSU6051_37820).

Further reactions:
  D-Glucose 1-phosphate <=> D-Glucose 6-phosphate (R08639, EC 5.4.2.2). Catalysed by phosphoglucomutase: pgcA (BSU6051_09310).
  1D-myo-Inositol 3-phosphate => myo-Inositol. 1D-myo-Inositol 3-phosphate + H2O <=> myo-Inositol + Orthophosphate (R01187, EC 3.1.3.25). Catalysed by myo-inositol-1(or 4)-monophosphatase: suhB (BSU6051_14670).
  myo-Inositol => 2,4,6/3,5-Pentahydroxycyclohexanone. myo-Inositol + NAD+ <=> 2,4,6/3,5-Pentahydroxycyclohexanone + NADH + H+ (R01183, EC 1.1.1.18). Catalysed by myo-inositol 2-dehydrogenase / D-chiro-inositol 1-dehydrogenase: yrbE (BSU6051_27770), iolG (BSU6051_39700).
  D-Glucose => D-Glucose 6-phosphate. ATP + D-Glucose <=> ADP + D-Glucose 6-phosphate (R00299, EC 2.7.1.2). Catalysed by glucokinase: glcK (BSU6051_24850).

The pathway described above: Streptomycin biosynthesis - Bacillus subtilis subsp. subtilis 6051-HGW
KEGG pathway bsh00521
Class: Metabolism > Biosynthesis of other secondary metabolites

Modules complete in this genome:
  dTDP-L-Rha biosynthesis, Glc-1P => dTDP-L-Rha (M00793)
